Glyoxylate Metabolism in Pseudomonas putida KT2440
Subsystem of m9-EX_glc_e:3.72-EX_fru_e:0.66Context_Model (extrevaro/e-merlin), a genome-scale metabolic model of Pseudomonas putida KT2440. It holds 4 reactions and 4 genes.
The model file names no subsystems; reactions are grouped by the subsystem or pathway that their identifiers have in BiGG, VMH, KEGG or MetaCyc, so a group may be only a fragment of its pathway.

- 2 Glyoxylate + H+ => 2-Hydroxy-3-oxopropanoate + CO2 in the cytosol. Glyoxalate carboligase (EC 4.1.1.47), encoded by PP_4297.
- ATP C10H12N5O13P3 + (R)-Glycerate => 3-Phospho-D-glycerate + ADP C10H12N5O10P2 + H+ in the cytosol. Glycerate kinase (EC 2.7.1.31), encoded by PP_3178.
- Glyoxylate + H+ + NADH => Glycolate C2H3O3 + NAD+ in the cytosol. Glycolate dehydrogenase (NAD) (EC 1.1.1.26, 1.1.1.29, 1.1.1.79), encoded by PP_0762.
- Glyoxylate + H+ + NADPH => Glycolate C2H3O3 + NADP+ in the cytosol. Glycolate dehydrogenase (NADP) (EC 1.1.1.79), encoded by PP_4300.

Genes: PP_4297, PP_3178, PP_0762, PP_4300